Fatty acid biosynthesis in Desulfurococcus kamchatkensis (strain 1221n / DSM 18924)
Subsystem of Path2Models BMID000000141539, a genome-scale metabolic model of Desulfurococcus kamchatkensis (strain 1221n / DSM 18924). It holds 8 reactions and 2 genes.
The model assigns no subsystems; reactions are grouped by the KEGG pathway of their KEGG reaction, so a group may be only a fragment of its pathway. Arrows are two-way because the pipeline did not curate directions.

1. R07763 (MNXR192_i), EC 1.1.1.100
   H(+) + 3-Oxostearoyl-[acp] + NADPH <-> 3-Hydroxyoctadecanoyl-[acp] + NADP(+)  (intracellular)
   Genes: DKAM_RS05280 or DKAM_RS06840

2. (3R)-3-Hydroxypalmitoyl-[acyl-carrier-protein]:NADP+ oxidoreductase (MNXR190_i), EC 1.1.1.100, 2.3.1.85, 2.3.1.86
   H(+) + 3-oxopalmitoyl-[acyl-carrier protein] + NADPH <-> (3R)-3-Hydroxypalmitoyl-[acyl-carrier protein] + NADP(+)  (intracellular)
   Genes: DKAM_RS05280 or DKAM_RS06840

3. (3R)-3-Hydroxytetradecanoyl-[acyl-carrier-protein]:NADP+ oxidoreductase (MNXR188_i), EC 1.1.1.100, 2.3.1.85, 2.3.1.86
   H(+) + 3-Oxotetradecanoyl-[acp] + NADPH <-> (3R)-3-Hydroxytetradecanoyl-[acyl-carrier protein] + NADP(+)  (intracellular)
   Genes: DKAM_RS05280 or DKAM_RS06840

4. (3R)-3-Hydroxydodecanoyl-[acyl-carrier-protein]:NADP+ oxidoreductase (MNXR186_i), EC 1.1.1.100, 2.3.1.85, 2.3.1.86
   H(+) + 3-Oxododecanoyl-[acp] + NADPH <-> (R)-3-Hydroxydodecanoyl-[acp] + NADP(+)  (intracellular)
   Genes: DKAM_RS05280 or DKAM_RS06840

5. (3R)-3-Hydroxydecanoyl-[acyl-carrier-protein]:NADP+ oxidoreductase (MNXR185_i), EC 1.1.1.100, 2.3.1.85, 2.3.1.86
   H(+) + 3-Oxodecanoyl-[acp] + NADPH <-> (3R)-3-Hydroxydecanoyl-[acyl-carrier protein] + NADP(+)  (intracellular)
   Genes: DKAM_RS05280 or DKAM_RS06840

6. (3R)-3-Hydroxyoctanoyl-[acyl-carrier-protein]:NADP+ oxidoreductase (MNXR196_i), EC 1.1.1.100, 2.3.1.85, 2.3.1.86
   H(+) + 3-Oxooctanoyl-[acp] + NADPH <-> (3R)-3-Hydroxyoctanoyl-[acyl-carrier protein] + NADP(+)  (intracellular)
   Genes: DKAM_RS05280 or DKAM_RS06840

7. (3R)-3-Hydroxyhexanoyl-[acyl-carrier-protein]:NADP+ oxidoreductase (MNXR195_i), EC 1.1.1.100, 2.3.1.85, 2.3.1.86
   H(+) + 3-Oxohexanoyl-[acp] + NADPH <-> (R)-3-Hydroxyhexanoyl-[acp] + NADP(+)  (intracellular)
   Genes: DKAM_RS05280 or DKAM_RS06840

8. (3R)-3-Hydroxybutanoyl-[acyl-carrier protein]:NADP+ oxidoreductase (MNXR15709_i), EC 1.1.1.100, 2.3.1.85, 2.3.1.86
   H(+) + acetoacetyl-[acyl-carrier protein] + NADPH <-> NADP(+) + (3R)-3-Hydroxybutanoyl-[acyl-carrier protein]  (intracellular)
   Genes: DKAM_RS05280 or DKAM_RS06840